Path2Models BMID000000142040: Reactions with no subsystem (part 3 of 3)
Organism: Thermotoga petrophila (strain RKU-1 / ATCC BAA-488 / DSM 13995)
459 reactions and 277 genes.

reaction | equation | compartment | EC | gene rule | PMID
MNXR7456_i: 2'-Deoxyribonucleoside triphosphate:oxydized-thioredoxin 2'-oxidoreductase | thioredoxin + ribonucleoside triphosphate <-> thioredoxin disulfide + H2O + 2'-deoxyribonucleoside triphosphate | intracellular | 1.17.4.2 | MetaCyc_GHJI_551_MONOMER | -
MNXR62077_i | diphosphate(3-) + AMP + propanoyl-CoA <-> CoA + ATP + propionate | intracellular | 6.2.1.17 | - | -
MNXR20176_i | a biotinylated [BCCP monomer] + diphosphate(3-) + AMP <-> a [biotin-carboxyl-carrier protein monomer] + ATP + biotin | intracellular | 6.3.4.15 | MetaCyc_GHJI_227_MONOMER or MetaCyc_GHJI_716_MONOMER | -
MNXR63945_i | H(+) + diphosphate(3-) + GTP <-> H(+) + guanosine 3'-diphosphate 5'-triphosphate + H2O | intracellular | 3.1.7.2 | MetaCyc_GHJI_204_MONOMER | -
MNXR63935_i | Dimethylallyl diphosphate + polynucleotide <-> diphosphate(3-) + a tRNA containing N6-dimethylallyladenosine | intracellular | 2.5.1.75 | MetaCyc_GHJI_401_MONOMER | -
MNXR63196_i | 2 H(+) + diphosphate(3-) + AMP + a [tRNAIle2]-2-lysidine34 <-> a [tRNAIle2]-cytidine34 + ATP + L-lysinium(1+) | intracellular | 6.3.4.19 | MetaCyc_GHJI_344_MONOMER | -
MNXR8828_i: GTP:GTP guanylyltransferase | 2 diphosphate(3-) + c-di-GMP(2-) <-> 2 GTP | intracellular | 2.7.7.65 | MetaCyc_GHJI_458_MONOMER or MetaCyc_GHJI_847_MONOMER or MetaCyc_GHJI_1111_MONOMER or MetaCyc_GHJI_1147_MONOMER or MetaCyc_GHJI_1234_MONOMER or MetaCyc_GHJI_1244_MONOMER or MetaCyc_GHJI_1636_MONOMER or MetaCyc_GHJI_1830_MONOMER | -
MNXR24306_i | a polycistronic tRNA precursor <-> a polycistronic tRNA precursor + a tRNA precursor with a 5' extension and a long 3' trailer | intracellular | 3.1.26.12 | MetaCyc_GHJI_63_MONOMER or MetaCyc_GHJI_1221_MONOMER | -
RXN-13805 | hexadecanedioyl-CoA: C37H60N7O19P3S + sn-glycerol 3-phosphate(2-) <-> CoA + 1-C16:0-DCA-2-LPA: C19H35O9P | intracellular | - | MetaCyc_GHJI_805_MONOMER | -
MNXR61487_i | a DNA containing 6-O-methylguanine + peptidyl-cysteine <-> DNA (without 6-O-methylguanine) + a protein-S-methyl-L-cysteine | intracellular | 2.1.1.63 | MetaCyc_GHJI_741_MONOMER or MetaCyc_GHJI_1182_MONOMER | -
MNXR22800_i | 2 a biotinylated [BCCP monomer] <-> a biotinylated [BCCP dimer] | intracellular | - | - | -
MNXR8932_i: (R)-2-hydroxybutane-1,2,4-tricarboxylate hydro-lyase [(1R,2S)-1-hydroxybutane-1,2,4-tricarboxylate-forming] | (1R,2S)-homoisocitrate <-> (2R)-homocitrate | intracellular | 4.2.1.114 | Tpet_0620 or Tpet_0621 | -
MNXR6217_i: 3-isopropylmalate dehydratase | (2S)-2-isopropylmalate(2-) <-> (2R,3S)-3-isopropylmalate(2-) | intracellular | 4.2.1.33 | Tpet_0366 or Tpet_0365 or MetaCyc_GHJI_371_MONOMER or MetaCyc_GHJI_372_MONOMER or MetaCyc_GHJI_636_MONOMER or MetaCyc_GHJI_637_MONOMER | -
MNXR62102_i | ATP + cob(I)yrinate a,c-diamide <-> adenosylcob(III)yrinate a,c-diamide + triphosphate(4-) | intracellular | 2.5.1.17 | MetaCyc_GHJI_1369_MONOMER | -
MNXR20792_i | (S)-4,5-dihydroxypentane-2,3-dione <-> (2S,4S)-2-methyl-2,4-dihydroxydihydrofuran-3-one | intracellular | - | - | -
MNXR20794_i | H2O + (2S,4S)-2-methyl-2,4-dihydroxydihydrofuran-3-one <-> (2S,4S)-2-methyl-2,3,3,4-tetrahydroxytetrahydrofuran | intracellular | - | - | -
MNXR62124_i | (S)-4,5-dihydroxypentane-2,3-dione <-> (2R,4S)-2-methyl-2,4-dihydroxydihydrofuran-3-one | intracellular | - | - | -
MNXR62125_i | H2O + (2R,4S)-2-methyl-2,4-dihydroxydihydrofuran-3-one <-> (2R,4S)-2-methyltetrahydrofuran-2,3,3,4-tetrol | intracellular | - | - | -
MNXR19655_i | DNA combined with exogenous DNA to form a recombinational junction <-> resolution of recombinational junction formation of two intact strands | intracellular | 3.1.22.4 | MetaCyc_GHJI_1287_MONOMER or MetaCyc_GHJI_349_MONOMER or MetaCyc_GHJI_1055_MONOMER | -
MNXR48354_i | a tRNA pseudouridine38-40 <-> a tRNA uridine38-40 | intracellular | 5.4.99.12 | MetaCyc_GHJI_71_MONOMER or MetaCyc_GHJI_1258_MONOMER | -
MNXR63871_i | ADP + single-stranded DNA + phosphate <-> a supercoiled duplex DNA + ATP | intracellular | - | MetaCyc_GHJI_735_MONOMER or MetaCyc_GHJI_1061_MONOMER or MetaCyc_GHJI_1581_MONOMER | -
RXN-14029 | a purine 2'-deoxyribonucleoside: + phosphate <-> purine nucleobase + 2-deoxy-alpha-D-ribose 1-phosphate(2-) | intracellular | - | MetaCyc_GHJI_1062_MONOMER or MetaCyc_GHJI_1231_MONOMER | -
MNXR37237_i | purine ribonucleoside + phosphate <-> alpha-D-ribose 1-phosphate(2-) + purine nucleobase | intracellular | 2.4.2.1 | MetaCyc_GHJI_1062_MONOMER or MetaCyc_GHJI_1231_MONOMER | -
MNXR37677_i | purine ribonucleoside + arsenate(2-) <-> ribose-1-arsenate + purine nucleobase | intracellular | 2.4.2.1 | MetaCyc_GHJI_1062_MONOMER or MetaCyc_GHJI_1231_MONOMER | -
MNXR62083_i | H(+) + pyrimidine nucleoside + phosphate <-> alpha-D-ribose 1-phosphate(2-) + pyrimidine nucleobase | intracellular | 2.4.2.2 | MetaCyc_GHJI_1173_MONOMER | -
MNXR61672_i | starch + H2O <-> glucose + beta-maltose | intracellular | 3.2.1.1 | MetaCyc_GHJI_164_MONOMER or MetaCyc_GHJI_569_MONOMER or MetaCyc_GHJI_999_MONOMER or MetaCyc_GHJI_1176_MONOMER | -
MNXR62565_i | starch + H2O <-> D-glucopyranose + linear maltodextrin + beta-maltose | intracellular | 3.2.1.- | MetaCyc_GHJI_164_MONOMER or MetaCyc_GHJI_569_MONOMER or MetaCyc_GHJI_999_MONOMER or MetaCyc_GHJI_1176_MONOMER | -
MNXR61690_i | alpha,alpha-trehalose + linear maltodextrin <-> a maltooligosyl-trehalose | intracellular | 3.2.1.141 | MetaCyc_GHJI_164_MONOMER or MetaCyc_GHJI_569_MONOMER or MetaCyc_GHJI_999_MONOMER or MetaCyc_GHJI_1176_MONOMER | -
MNXR61837_i | linear maltodextrin <-> a maltooligosyl-trehalose | intracellular | 5.4.99.15 | - | -
MNXR59286_i: 1,4-alpha-D-Glucan:orthophosphate alpha-D-glucosyltransferase | linear maltodextrin + phosphate <-> linear maltodextrin + alpha-D-glucose 1-phosphate(2-) | intracellular | 2.4.1.1 | MetaCyc_GHJI_1631_MONOMER | -
MNXR63227_i | H2O + glycogen <-> linear maltodextrin | intracellular | 3.2.1.68 | - | -
MNXR61973_i | limit dextrin + alpha-D-glucose 1-phosphate(2-) <-> glycogen + phosphate | intracellular | 2.4.1.1 | MetaCyc_GHJI_1631_MONOMER | -
MNXR61970_i | alpha-D-glucose <-> glycogen | intracellular | 2.4.1.18 | MetaCyc_GHJI_1397_MONOMER | -
MNXR37145_i | alpha-maltotetraose + alpha-D-glucose 1-phosphate(2-) <-> glycogen + phosphate | intracellular | 2.4.1.1 | MetaCyc_GHJI_1631_MONOMER | -
MNXR37629_i | a long-linear glucan + phosphate <-> a long-linear glucan + alpha-D-glucose 1-phosphate(2-) | intracellular | 2.4.1.1 | MetaCyc_GHJI_1631_MONOMER | -
MNXR22480_i | H2O + a long-linear glucan <-> a short glucan | intracellular | 3.2.1.1 | MetaCyc_GHJI_164_MONOMER or MetaCyc_GHJI_569_MONOMER or MetaCyc_GHJI_999_MONOMER or MetaCyc_GHJI_1176_MONOMER | -
MNXR37560_i | a linear malto-oligosaccharide + phosphate <-> a linear malto-oligosaccharide + alpha-D-glucose 1-phosphate(2-) | intracellular | 2.4.1.1 | MetaCyc_GHJI_1631_MONOMER | -
MNXR37839_i | alpha-D-glucose 1-phosphate(2-) <-> a debranched limit dextrin + phosphate | intracellular | 2.4.1.1 | MetaCyc_GHJI_1631_MONOMER | -
MNXR19762_i | beta-D-glucose + a debranched limit dextrin <-> a limit dextrin with short branches + H2O | intracellular | 3.2.1.33 | - | -
MNXR63669_i | limit dextrin <-> a limit dextrin with short branches | intracellular | 2.4.1.25 | MetaCyc_GHJI_569_MONOMER | -
MNXR63884_i | H2O + limit dextrin <-> alpha-maltotetraose + a debranched limit dextrin | intracellular | 3.2.1.33 | - | -
MNXR39730_i | beta-D-glucose + alpha-maltotetraose <-> alpha-maltotriose + beta-maltose | intracellular | 2.4.1.25 | - | -
MNXR39720_i | H2O + alpha-maltotriose <-> beta-maltose + alpha-D-glucose | intracellular | 3.2.1.20 | MetaCyc_GHJI_999_MONOMER | -
MNXR61972_i | ADP + alpha-D-glucose <-> ADP-D-glucose + alpha-D-glucose | intracellular | 2.4.1.21 | MetaCyc_GHJI_32_MONOMER | -
MNXR61734_i | H2O + alpha-D-glucose <-> alpha-maltohexaose + alpha-D-glucose | intracellular | 3.2.1.1, 3.2.1.98 | MetaCyc_GHJI_164_MONOMER or MetaCyc_GHJI_569_MONOMER or MetaCyc_GHJI_999_MONOMER or MetaCyc_GHJI_1176_MONOMER | -
MNXR61869_i | H2O + alpha-D-glucose <-> alpha-maltopentaose + alpha-D-glucose | intracellular | 3.2.1.1 | MetaCyc_GHJI_164_MONOMER or MetaCyc_GHJI_569_MONOMER or MetaCyc_GHJI_999_MONOMER or MetaCyc_GHJI_1176_MONOMER | -
MNXR63885_i | phosphate + alpha-D-glucose <-> alpha-D-glucose 1-phosphate(2-) + alpha-D-glucose | intracellular | 2.4.1.1 | MetaCyc_GHJI_1631_MONOMER | -
MNXR14470_i | H2O + nigerose <-> 2 alpha-D-glucose | intracellular | 3.2.1.-, 3.2.1.20, 3.2.1.3 | MetaCyc_GHJI_122_MONOMER or MetaCyc_GHJI_180_MONOMER or MetaCyc_GHJI_497_MONOMER or MetaCyc_GHJI_878_MONOMER or MetaCyc_GHJI_928_MONOMER or MetaCyc_GHJI_978_MONOMER or MetaCyc_GHJI_1000_MONOMER or MetaCyc_GHJI_1202_MONOMER or MetaCyc_GHJI_1309_MONOMER or MetaCyc_GHJI_1538_MONOMER or MetaCyc_GHJI_1587_MONOMER or MetaCyc_GHJI_1608_MONOMER or MetaCyc_GHJI_1721_MONOMER or MetaCyc_GHJI_1727_MONOMER | -
MNXR39737_i | alpha-maltotriose + alpha-D-glucose 1-phosphate(2-) <-> alpha-maltotetraose + phosphate | intracellular | 2.4.1.1 | MetaCyc_GHJI_1631_MONOMER | -
MNXR37313_i | beta-D-glucose 1-phosphate(2-) <-> alpha-D-glucose 1-phosphate(2-) | intracellular | - | - | -
MNXR61962_i | D-glucopyranose <-> keto-D-fructose | intracellular | 5.3.1.5 | MetaCyc_GHJI_1159_MONOMER | -
MNXR63103_i | H2O + linustatin <-> beta-D-glucose + linamarin | intracellular | 3.2.1.21 | MetaCyc_GHJI_982_MONOMER | -
MNXR63102_i | H2O + (R)-4-hydroxymandelonitrile beta-D-glucoside <-> beta-D-glucose + hydrogen cyanide + 4-hydroxybenzaldehyde | intracellular | 3.2.1.21 | MetaCyc_GHJI_982_MONOMER | -
MNXR10073_i: cellobiose glucohydrolase | 2 beta-D-glucose <-> beta-cellobiose + H2O | intracellular | 3.2.1.108, 3.2.1.21, 3.2.1.74 | MetaCyc_GHJI_982_MONOMER | -
MNXR49061_i | beta-D-glucose + a non glucosylated glucose acceptor <-> beta-D-glucoside + H2O | intracellular | 3.2.1.21 | MetaCyc_GHJI_982_MONOMER | -
MNXR23025_i | H2O + cis-beta-D-glucosyl-2-hydroxycinnamate <-> beta-D-glucose + cis-2-coumarate | intracellular | 3.2.1.21 | MetaCyc_GHJI_982_MONOMER | -
MNXR63104_i | H2O + neolinustatin <-> beta-D-glucose + lotaustralin | intracellular | 3.2.1.21 | MetaCyc_GHJI_982_MONOMER | -
MNXR61892_i | H2O + alpha-lactose <-> beta-D-glucose + beta-D-galactose | intracellular | 3.2.1.108, 3.2.1.23 | MetaCyc_GHJI_623_MONOMER or MetaCyc_GHJI_1606_MONOMER | -
MNXR59713_i: 3-Ketolactose galactohydrolase | H2O + 3'-ketolactose <-> beta-D-glucose + 3-keto-beta-D-galactose | intracellular | 3.2.1.23 | MetaCyc_GHJI_623_MONOMER or MetaCyc_GHJI_1606_MONOMER | -
MNXR8754_i | beta-D-galactose <-> alpha-D-galactose | intracellular | 5.1.3.3, 5.1.3.- | MetaCyc_GHJI_646_MONOMER | -
MNXR20373_i | H(+) + alpha-D-galactose 1-phosphate(2-) + ADP <-> ATP + alpha-D-galactose | intracellular | 2.7.1.6 | MetaCyc_GHJI_1611_MONOMER | -
MNXR22116_i | H2O + XXLG xyloglucan oligosaccharide <-> beta-D-galactose + XXXG xyloglucan oligosaccharide | intracellular | 3.2.1.23 | MetaCyc_GHJI_623_MONOMER or MetaCyc_GHJI_1606_MONOMER | -
MNXR61701_i | H2O + a beta-D-galactoside <-> beta-D-galactose + a non galactosylated galactose acceptor | intracellular | 3.2.1.23 | MetaCyc_GHJI_623_MONOMER or MetaCyc_GHJI_1606_MONOMER | -
MNXR22118_i | 2 H2O + XLLG xyloglucan oligosaccharide <-> 2 beta-D-galactose + XXXG xyloglucan oligosaccharide | intracellular | 3.2.1.23 | MetaCyc_GHJI_623_MONOMER or MetaCyc_GHJI_1606_MONOMER | -
MNXR22117_i | H2O + XLXG xyloglucan oligosaccharide <-> beta-D-galactose + XXXG xyloglucan oligosaccharide | intracellular | 3.2.1.23 | MetaCyc_GHJI_623_MONOMER or MetaCyc_GHJI_1606_MONOMER | -
MNXR22478_i | starch + H2O <-> a large-branched glucan | intracellular | 3.2.1.1 | MetaCyc_GHJI_164_MONOMER or MetaCyc_GHJI_569_MONOMER or MetaCyc_GHJI_999_MONOMER or MetaCyc_GHJI_1176_MONOMER | -
MNXR62606_i | H2O + Asn-tRNA(Asn) <-> 2 H(+) + L-asparagine zwitterion + tRNA(Asn) | intracellular | 3.1.1.29 | MetaCyc_GHJI_1200_MONOMER | -
MNXR61873_i | H2O + N-substituted aminoacyl-tRNA <-> an N-substituted amino acid + polynucleotide | intracellular | 3.1.1.29 | MetaCyc_GHJI_1200_MONOMER | -
MNXR61742_i | protein polypeptide chain <-> a peptide | intracellular | 3.4.11.15, 3.4.11.20, 3.4.11.21, 3.4.11.3, 3.4.11.6, 3.4.18.1, 3.4.21.-, 3.4.21.1, 3.4.21.10, 3.4.21.100, 3.4.21.102, 3.4.21.103, 3.4.21.106, 3.4.21.107, 3.4.21.108, 3.4.21.109, 3.4.21.112, 3.4.21.117, 3.4.21.118, 3.4.21.12, 3.4.21.19, 3.4.21.2, 3.4.21.20, 3.4.21.25, 3.4.21.26, 3.4.21.3, 3.4.21.34, 3.4.21.35, 3.4.21.36, 3.4.21.37, 3.4.21.39, 3.4.21.4, 3.4.21.48, 3.4.21.49, 3.4.21.50, 3.4.21.53, 3.4.21.57, 3.4.21.59, 3.4.21.61, 3.4.21.62, 3.4.21.63, 3.4.21.64, 3.4.21.65, 3.4.21.66, 3.4.21.67, 3.4.21.70, 3.4.21.71, 3.4.21.76, 3.4.21.78, 3.4.21.79, 3.4.21.80, 3.4.21.81, 3.4.21.82, 3.4.21.90, 3.4.21.91, 3.4.21.92, 3.4.21.93, 3.4.21.94, 3.4.21.96, 3.4.21.97, 3.4.21.99, 3.4.22.1, 3.4.22.10, 3.4.22.15, 3.4.22.16, 3.4.22.2, 3.4.22.25, 3.4.22.27, 3.4.22.3, 3.4.22.30, 3.4.22.31, 3.4.22.32, 3.4.22.33, 3.4.22.34, 3.4.22.35, 3.4.22.37, 3.4.22.38, 3.4.22.39, 3.4.22.41, 3.4.22.42, 3.4.22.43, 3.4.22.44, 3.4.22.46, 3.4.22.47, 3.4.22.48, 3.4.22.50, 3.4.22.51, 3.4.22.52, 3.4.22.6, 3.4.22.67, 3.4.22.7, 3.4.22.8, 3.4.23.1, 3.4.23.12, 3.4.23.16, 3.4.23.18, 3.4.23.19, 3.4.23.2, 3.4.23.20, 3.4.23.21, 3.4.23.22, 3.4.23.23, 3.4.23.24, 3.4.23.25, 3.4.23.26, 3.4.23.28, 3.4.23.29, 3.4.23.3, 3.4.23.30, 3.4.23.31, 3.4.23.32, 3.4.23.34, 3.4.23.40, 3.4.23.41, 3.4.23.42, 3.4.23.44, 3.4.23.47, 3.4.23.49, 3.4.23.5, 3.4.24.1, 3.4.24.11, 3.4.24.12, 3.4.24.15, 3.4.24.17, 3.4.24.18, 3.4.24.20, 3.4.24.21, 3.4.24.22, 3.4.24.23, 3.4.24.24, 3.4.24.25, 3.4.24.26, 3.4.24.27, 3.4.24.28, 3.4.24.29, 3.4.24.30, 3.4.24.31, 3.4.24.33, 3.4.24.34, 3.4.24.35, 3.4.24.36, 3.4.24.37, 3.4.24.38, 3.4.24.39, 3.4.24.40, 3.4.24.41, 3.4.24.42, 3.4.24.43, 3.4.24.44, 3.4.24.45, 3.4.24.46, 3.4.24.47, 3.4.24.48, 3.4.24.49, 3.4.24.50, 3.4.24.51, 3.4.24.52, 3.4.24.53, 3.4.24.54, 3.4.24.6, 3.4.24.60, 3.4.24.61, 3.4.24.62, 3.4.24.63, 3.4.24.65, 3.4.24.66, 3.4.24.67, 3.4.24.69, 3.4.24.72, 3.4.24.73, 3.4.24.74, 3.4.24.78, 3.4.24.81, 3.4.24.83, 3.4.24.85, 3.4.25.1, 5.3.4.1 | MetaCyc_GHJI_1193_MONOMER or MetaCyc_GHJI_353_MONOMER or MetaCyc_GHJI_240_MONOMER or MetaCyc_GHJI_186_MONOMER | -
MNXR61809_i | H2O + a O-sialoglycoprotein <-> a peptide | intracellular | 3.4.24.57 | MetaCyc_GHJI_809_MONOMER | -
MNXR61741_i | H2O + protein polypeptide chain <-> an L-amino acid + a peptide | intracellular | 3.4.11.-, 3.4.11.13, 3.4.11.22, 3.4.11.23 | MetaCyc_GHJI_568_MONOMER | -
MNXR61739_i | H2O + a peptide <-> an L-amino acid + a peptide | intracellular | 3.4.11.1, 3.4.11.14, 3.4.11.16, 3.4.11.9, 3.4.16.5, 3.4.17.1, 3.4.17.18, 3.4.17.19 | MetaCyc_GHJI_568_MONOMER | -
MNXR61744_i | H2O + a protein with N-terminal methionine <-> L-methionine zwitterion + a peptide | intracellular | 3.4.11.18 | MetaCyc_GHJI_1355_MONOMER | -
MNXR2930_i | H(+) + 2 L-methionine zwitterion <-> S-methyl-L-methionine zwitterion + homocysteine zwitterion | intracellular | 2.1.1.10 | MetaCyc_GHJI_672_MONOMER | -
MNXR61786_i | H2O + a peptide with a leader sequence <-> a leader sequence + a peptide | intracellular | 3.4.21.89 | MetaCyc_GHJI_1260_MONOMER | -
MNXR59230_i: aryl-sulfate sulfohydrolase | H(+) + phenol + sulfate <-> aryl sulfate + H2O | intracellular | 3.1.6.1 | MetaCyc_GHJI_1029_MONOMER | -
MNXR61727_i | H2O + a (1→4)-β-D-xylan <-> xylotetraose | intracellular | 3.2.1.8 | MetaCyc_GHJI_884_MONOMER or MetaCyc_GHJI_893_MONOMER | -
MNXR61705_i | H2O + xylotetraose <-> beta-D-xylose | intracellular | 3.2.1.37 | MetaCyc_GHJI_878_MONOMER | -
MNXR2850_i | D-galacturonate <-> D-tagaturonate | intracellular | 5.3.1.12 | MetaCyc_GHJI_890_MONOMER | -
MNXR24190_i | a 3' half-tRNA molecule with a hydroxyl on its 5' end <-> a ligated tRNA | intracellular | 6.5.1.- | MetaCyc_GHJI_967_MONOMER | -
MNXR23435_i | ethanol + phosphate <-> ethyl phosphate(2-) + H2O | intracellular | 3.1.3.1 | MetaCyc_GHJI_799_MONOMER | -
MNXR62354_i | H(+) + N-acetylmuramoyl-L-alanyl-D-glutamyl-L-lysyl-D-alanine-diphosphoundecaprenyl-N-acetylglucosamine + UDP <-> N-acetylmuramoyl-L-alanyl-γ-D-glutamyl-L-lysyl- D-alanyl-diphosphoundecaprenol + UDP-N-acetyl-alpha-D-glucosamine(2-) | intracellular | 2.4.1.227 | MetaCyc_GHJI_708_MONOMER | -
MNXR37391_i | ditrans,octacis-undecaprenyl phosphate + UDP-N-acetylmuramoyl-L-alanyl-γ-D-glutamyl-L-lysyl-D-alanine <-> N-acetylmuramoyl-L-alanyl-γ-D-glutamyl-L-lysyl- D-alanyl-diphosphoundecaprenol + UMP(2-) | intracellular | 2.7.8.13 | MetaCyc_GHJI_705_MONOMER | -
MNXR36198_i | UDP-N-acetylmuramoyl-L-alanyl-gamma-D-glutamyl-L-lysyl-D-alanyl-D-alanine(3-) + ditrans,octacis-undecaprenyl phosphate <-> undecaprenyldiphosphonato-N-acetylmuramoyl-L-alanyl-D-gamma-glutamyl-L-lysyl-D-alanyl-D-alanine + UMP(2-) | intracellular | 2.7.8.13 | MetaCyc_GHJI_705_MONOMER | -
MNXR62269_i | UDP-N-acetylmuramoyl-L-alanyl-D-glutamyl-6-carboxy-L-lysyl-D-alanyl-D-alanine + trans,octacis-decaprenyl phosphate <-> N-acetylmuramoyl-pentapeptide-diphospho-decaprenol + UMP(2-) | intracellular | 2.7.8.- | MetaCyc_GHJI_705_MONOMER | -
MNXR62270_i | H(+) + N-acetylglucosamine--N-acetylmuramyl-(pentapeptide) pyrophosphoryl-decaprenol + UDP <-> N-acetylmuramoyl-pentapeptide-diphospho-decaprenol + UDP-N-acetyl-alpha-D-glucosamine(2-) | intracellular | 2.4.1.227 | MetaCyc_GHJI_708_MONOMER | -
RXN-14025 | UMP(2-) + H2O <-> uridine + phosphate | intracellular | - | - | -
MNXR5372_i | H(+) + D-xylulose 5-phosphate(2-) + ADP <-> ATP + D-xylulose | intracellular | 2.7.1.17 | MetaCyc_GHJI_838_MONOMER | -
MNXR32942_i | aldehydo-D-xylose <-> D-xylulose | intracellular | 5.3.1.5 | MetaCyc_GHJI_1159_MONOMER | -
RXN-14006 | S-methyl-5-thio-D-ribulose 1-phosphate(2-) <-> 1-methylthio-xylulose 5-phosphate: C6H11O7PS | intracellular | - | - | -
MNXR61714_i | H2O + a (1->5)-α-L-arabinan oligosaccharide <-> beta-L-arabinofuranose | intracellular | 3.2.1.55 | MetaCyc_GHJI_647_MONOMER or MetaCyc_GHJI_649_MONOMER | -
MNXR37040_i: beta-Lactamhydrolase | beta-lactam + H2O <-> a substituted β-amino acid | intracellular | 3.5.2.6 | MetaCyc_GHJI_733_MONOMER | -
MNXR19648_i | an AP(apurinic or apyrimidinic) site created by glycosylic bond cleavage <-> AP site removed from DNA | intracellular | 3.1.21.2 | MetaCyc_GHJI_571_MONOMER | -
MNXR20567_i | H(+) + N-acetyl-D-glucosamine 6-phosphate + ADP <-> N-acetyl-beta-D-glucosamine + ATP | intracellular | 2.7.1.59 | - | -
MNXR59385_i: 1,2-Diacyl-sn-glycerol acylhydrolase | H2O + 1,2-diacyl-sn-glycerol <-> H(+) + 2-acylglycerol + fatty acid anion | intracellular | 3.1.1.-, 3.1.1.3 | - | -
MNXR63184_i | 2-acylglycerol <-> a monoacylglycerol | intracellular | - | - | -
MNXR6741_i: Acyl phosphate phosphohydrolase | H(+) + fatty acid anion + phosphate <-> acyl monophosphate + H2O | intracellular | 3.6.1.7 | MetaCyc_GHJI_1268_MONOMER | -
MNXR62348_i | a peptidoglycan dimer (meso-diaminopimelate containing) + 2 H2O <-> a peptidoglycan with D,D cross-links (meso-diaminopimelate containing) + 2 D-alanine zwitterion + Undecaprenyl diphosphate | intracellular | 3.4.16.4 | MetaCyc_GHJI_332_MONOMER | -
MNXR21182_i | 4 H2O + 2 a peptidoglycan dimer (mycobacteria) <-> H(+) + a peptidoglycan with D,D cross-links (mycobacteria) + 4 D-alanine zwitterion + ω, mono-trans,octa-cis-decaprenyl diphosphate | intracellular | - | - | -
MNXR21372_i | H(+) + ω, mono-trans,octa-cis-decaprenyl diphosphate + a peptidoglycan dimer (mycobacteria) <-> 2 N-acetylglucosamine--N-acetylmuramyl-(pentapeptide) pyrophosphoryl-decaprenol | intracellular | 2.4.1.- | - | -
MNXR21181_i | 4 H2O + 2 a peptidoglycan dimer (mycobacteria) <-> H(+) + a peptidoglycan with L,D cross-links (mycobacteria) + 4 D-alanine zwitterion + ω, mono-trans,octa-cis-decaprenyl diphosphate | intracellular | - | - | -
MNXR61525_i | undecaprenyldiphosphonato-N-acetyl-(N-acetylglucosaminyl)muramoyl-L-alanyl-gamma-D-glutamyl-L-lysyl-D-alanyl-D-alanine + peptidoglycan <-> peptidoglycan + Undecaprenyl diphosphate | intracellular | 2.4.1.129 | MetaCyc_GHJI_57_MONOMER or MetaCyc_GHJI_332_MONOMER | -
MNXR61699_i | H2O + peptidoglycan <-> N-acetyl-D-glucosamine + a peptidoglycan with cleaved N-acetyl-glucosamine | intracellular | 3.2.1.17 | MetaCyc_GHJI_467_MONOMER or MetaCyc_GHJI_1853_MONOMER | -
MNXR62355_i | H(+) + a peptidoglycan dimer (tetrapeptide) + Undecaprenyl diphosphate <-> 2 N-acetylmuramoyl-L-alanyl-D-isoglutaminyl-N-(β-D-asparaginyl)-L-lysyl-D-alanine-diphosphoundecaprenyl-N-acetylglucosamine | intracellular | 2.4.1.129 | MetaCyc_GHJI_57_MONOMER or MetaCyc_GHJI_332_MONOMER | -
MNXR62347_i | H(+) + a peptidoglycan dimer (S. aureus) + Undecaprenyl diphosphate <-> 2 undecaprenyldiphospho-N-acetyl-(N-acetylglucosaminyl)muramoyl-L-alanyl-D-isoglutaminyl-(glycyl)5-L-lysyl-D-alanyl-D-alanine | intracellular | 2.4.1.129 | MetaCyc_GHJI_57_MONOMER or MetaCyc_GHJI_332_MONOMER | -
MNXR63920_i | H(+) + a peptidoglycan dimer (meso-diaminopimelate containing) + Undecaprenyl diphosphate <-> 2 N-acetylmuramoyl-L-alanyl-D-glutamyl-meso-2,6-diaminopimelyl-D-alanyl-D-alanine-diphosphoundecaprenyl-N-acetylglucosamine | intracellular | 2.4.1.129 | MetaCyc_GHJI_57_MONOMER or MetaCyc_GHJI_332_MONOMER | -
MNXR62357_i | H(+) + a peptidoglycan dimer (E. faeciums) + Undecaprenyl diphosphate <-> 2 N-acetylmuramoyl-L-alanyl-D-isoglutaminyl-N-(β-D-asparaginyl)-L-lysyl-D-alanyl-D-alanine-diphosphoundecaprenyl-N-acetylglucosamine | intracellular | 2.4.1.129 | MetaCyc_GHJI_57_MONOMER or MetaCyc_GHJI_332_MONOMER | -
MNXR49662_i | cellodextrin <-> cellulose + H2O | intracellular | 3.2.1.4 | MetaCyc_GHJI_122_MONOMER or MetaCyc_GHJI_180_MONOMER or MetaCyc_GHJI_497_MONOMER or MetaCyc_GHJI_878_MONOMER or MetaCyc_GHJI_928_MONOMER or MetaCyc_GHJI_978_MONOMER or MetaCyc_GHJI_1000_MONOMER or MetaCyc_GHJI_1202_MONOMER or MetaCyc_GHJI_1309_MONOMER or MetaCyc_GHJI_1538_MONOMER or MetaCyc_GHJI_1587_MONOMER or MetaCyc_GHJI_1608_MONOMER or MetaCyc_GHJI_1721_MONOMER or MetaCyc_GHJI_1727_MONOMER or MetaCyc_GHJI_1753_MONOMER | -
MNXR19906_i | cleaved repressor LexA <-> repressor LexA | intracellular | 3.4.21.88 | MetaCyc_GHJI_1713_MONOMER | -
MNXR20037_i | a cis-Δ3-decenoyl-[acp] <-> a trans-Δ2-decenoyl-[acp] | intracellular | 5.3.3.14 | - | -
MNXR61838_i | ATP + double-stranded DNA <-> a negatively supercoiled DNA + ADP + phosphate | intracellular | 5.99.1.3 | MetaCyc_GHJI_95_MONOMER or MetaCyc_GHJI_781_MONOMER or MetaCyc_GHJI_1711_MONOMER | -
MNXR20040_i | a negatively supercoiled DNA <-> a relaxed DNA | intracellular | 5.99.1.2 | MetaCyc_GHJI_682_MONOMER | -
MNXR62631_i | H2O + a dietary all-trans-retinyl ester <-> oleate + all-trans-retinol | intracellular | 3.1.1.3 | MetaCyc_GHJI_237_MONOMER | -
MNXR24324_i | AMP + RNase II substrate with no poly-A tail <-> RNase II poly-A substrate mRNA | intracellular | 3.1.13.1 | MetaCyc_GHJI_63_MONOMER or MetaCyc_GHJI_1221_MONOMER or MetaCyc_GHJI_212_MONOMER | -
MNXR55552_i | H(+) + guanosine 3',5'-bis(diphosphate) + AMP <-> ATP + GDP(2-) | intracellular | 2.7.6.5 | MetaCyc_GHJI_204_MONOMER | -
MNXR63988_i | H2O + dGDP + an oxidized NrdH glutaredoxin-like protein <-> GDP(2-) + a reduced NrdH glutaredoxin-like protein | intracellular | 1.17.4.- | - | -
MNXR63987_i | H2O + dADP + an oxidized NrdH glutaredoxin-like protein <-> ADP + a reduced NrdH glutaredoxin-like protein | intracellular | 1.17.4.- | - | -
MNXR63986_i | UDP + a reduced NrdH glutaredoxin-like protein <-> H2O + dUDP + an oxidized NrdH glutaredoxin-like protein | intracellular | 1.17.4.- | - | -
MNXR62119_i | CDP + an oxidized NrdH glutaredoxin-like protein <-> H2O + dCDP + a reduced NrdH glutaredoxin-like protein | intracellular | 1.17.4.- | - | -
MNXR56891_i: UDP-N-acetyl-D-mannosamine:N-acetyl-beta-D-glucosaminyldiphosphoundecaprenol beta-1,4-N-acetylmannosaminyltransferase | H(+) + UDP + N-acetyl-beta-D-mannosaminyl-(1->4)-N-acetyl-D-glucosaminyl undecaprenyl diphosphate <-> N-acetyl-D-glucosaminyldiphospho-ditrans,octacis-undecaprenol + UDP-N-acetyl-alpha-D-mannosamine | intracellular | 2.4.1.187 | MetaCyc_GHJI_111_MONOMER | -
MNXR61729_i | H2O + a plant arabinogalactan type I <-> a galactotetraose | intracellular | 3.2.1.89 | MetaCyc_GHJI_1604_MONOMER | -
MNXR2316_i | (6R)-5,10-methenyltetrahydrofolate + ADP + phosphate <-> (6S)-5-formyltetrahydrofolate(2-) + ATP | intracellular | 6.3.3.2 | - | -
MNXR5448_i | H(+) + ADP + L-ribulose 5-phosphate(2-) <-> ATP + L-ribulose | intracellular | 2.7.1.16 | MetaCyc_GHJI_644_MONOMER | -
MNXR5440_i | L-ribulose <-> L-arabinopyranose | intracellular | 5.3.1.4 | MetaCyc_GHJI_664_MONOMER | -
MNXR19809_i | a (1->5)-α-L-arabinan oligosaccharide <-> an L-arabinan + H2O | intracellular | 3.2.1.99 | - | -
MNXR61732_i | H2O + a glycopeptide-D-mannosyl-N4-(N-acetyl-D-glucosaminyl)2-asparagine <-> a glycopeptide-D-mannosyl-N4-N-acetyl-D-glucosamine + N-acetyl-D-glucosamine-asparagine | intracellular | 3.2.1.96 | MetaCyc_GHJI_300_MONOMER | -
MNXR19579_i | H(+) + a protein N-phospho-L-histidine + ADP <-> ATP + a [protein]-L-histidine | intracellular | 2.7.13.3 | MetaCyc_GHJI_1161_MONOMER or MetaCyc_GHJI_1561_MONOMER or MetaCyc_GHJI_74_MONOMER or MetaCyc_GHJI_534_MONOMER or MetaCyc_GHJI_1172_MONOMER | -
MNXR17944_i: D-ribose pyranase | beta-D-ribopyranose <-> beta-D-ribose | intracellular | 5.-.-.-, 5.4.99.-, 5.5.1.n1 | MetaCyc_GHJI_1842_MONOMER | -
RXN-14026 | CMP + H2O <-> cytidine + phosphate | intracellular | - | - | -
MNXR63873_i | single-stranded DNA <-> a short RNA Segment | intracellular | 2.7.7.- | MetaCyc_GHJI_1383_MONOMER | -
MNXR24138_i | a DNA containing a apyrimidinic site <-> a damaged DNA pyrimidine | intracellular | 4.2.99.18 | MetaCyc_GHJI_567_MONOMER or MetaCyc_GHJI_1139_MONOMER | -
MNXR20028_i | a 3'-terminal unsaturated sugar + a 5'-phosphopolynucleotide <-> a DNA containing abasic site | intracellular | 4.2.99.18 | MetaCyc_GHJI_567_MONOMER or MetaCyc_GHJI_1139_MONOMER | -
MNXR24206_i | an insertion sequence element IS30 <-> an insertion sequence IS30 with integrated transposon | intracellular | 2.7.7.- | MetaCyc_GHJI_138_MONOMER | -
MNXR61707_i | A + alpha-L-rhamnopyranose <-> an α L-rhamnoside + H2O | intracellular | 3.2.1.40 | MetaCyc_GHJI_1733_MONOMER | -
BIOMASS_REACTION | glycine + L-tyrosine zwitterion + L-aspartate(1-) + L-lysinium(1+) + L-threonine zwitterion + L-isoleucine zwitterion + L-leucine zwitterion + L-valine zwitterion + L-argininium(1+) + L-asparagine zwitterion + glutamate(1-) + L-glutamine zwitterion + L-proline + L-histidine zwitterion + L-alanine zwitterion + L-serine + L-cysteine zwitterion + L-methionine zwitterion + L-phenylalanine + L-tryptophan zwitterion + AMP + GMP(3-) + CMP + UMP(2-) + dAMP + dGMP(2-) + dCMP(2-) + dTMP + glycogen + ATP -> ADP + phosphate + biomass | biomass | - | - | -
MNXR63367_i | a glucosylated glycogenin + UDP <-> a glucosylated glycogenin + UDP-D-glucose(2-) | intracellular | 2.4.1.11 | MetaCyc_GHJI_32_MONOMER | -
MNXR19759_i | beta-D-fructofuranose + beta-D-glucose 6-phosphate(2-) <-> sucrose 6(F)-phosphate(2-) + H2O | intracellular | 3.2.1.26 | MetaCyc_GHJI_1421_MONOMER | -
MNXR63848_i | H2O + beta-D-fructofuranoside <-> beta-D-fructofuranose + beta-D-fructofuranoside | intracellular | 3.2.1.26 | MetaCyc_GHJI_1421_MONOMER | -